Cholesterol metabolism in Staphylococcus epidermidis VCU037
Subsystem of AGORA2 Staphylococcus epidermidis VCU037, a genome-scale metabolic model of Staphylococcus epidermidis VCU037, version 2.01. It holds 4 reactions and 4 genes.

reaction | equation | compartment | EC | gene rule | PMID
DMATT: Dimethylallyltranstransferase | Dimethylallyl diphosphate + Isopentenyl diphosphate => Geranyl diphosphate + Diphosphate | cytosol | 2.5.1.1 | unknown genes and SEVCU037_RS08785 | -
GRTT: Geranyltranstransferase | Geranyl diphosphate + Isopentenyl diphosphate => Farnesyl diphosphate + Diphosphate | cytosol | 2.5.1.10 | (unknown gene and SEVCU037_RS08785 and unknown genes or SEVCU037_RS08785 | -
FRTT: Farnesyltranstransferase | Farnesyl diphosphate + Isopentenyl diphosphate => 2-trans,6-trans,10-trans-geranylgeranyl diphosphate(3-) + Diphosphate | cytosol | 2.5.1.29 | SEVCU037_RS08985 or SEVCU037_RS08975 | -
FT: Farnesyltranstransferase (Trans, Trans, Cis-Geranylgeranyl Diphosphate-Generating) | Farnesyl diphosphate + Isopentenyl diphosphate => Diphosphate + trans,trans,cis-Geranylgeranyl diphosphate | cytosol | 2.5.1.- | SEVCU037_RS02590 | -

Genes: SEVCU037_RS08785, SEVCU037_RS08985, SEVCU037_RS08975, SEVCU037_RS02590